Inositol phosphate metabolism in Mycoplasma pneumoniae (strain ATCC 15531 / NBRC 14401 / NCTC 10119 / FH)
Subsystem of Path2Models BMID000000142750, a genome-scale metabolic model of Mycoplasma pneumoniae (strain ATCC 15531 / NBRC 14401 / NCTC 10119 / FH). It holds 1 reaction and 1 gene.
The model assigns no subsystems; reactions are grouped by the KEGG pathway of their KEGG reaction, so a group may be only a fragment of its pathway. Arrows are two-way because the pipeline did not curate directions.

- glycerone phosphate ⇌ D-glyceraldehyde 3-phosphate in the intracellular. D-glyceraldehyde-3-phosphate aldose-ketose-isomerase (EC 5.3.1.1), encoded by MPNE_0734.